One subsystem of C_beijerinckii_13821 (DriesClose/Validation-PaRMMoSaHN), a genome-scale metabolic model of an organism or community that the file does not name: 3 reactions and 4 genes.

1. acetyl-CoA:phosphate acetyltransferase, EC 2.3.1.8
   Phosphate + Acetyl-CoA <=> CoA + Acetylphosphate  (cytosol)
   Genes: EGBHEG_19485
   KEGG R00230; MetaNetX MNXR103319

2. sulfopyruvate carboxy-lyase, EC 4.1.1.79
   H+ + 3-Sulfopyruvate => CO2 + Sulfoacetaldehyde  (cytosol)
   Genes: EGBHEG_04425 or EGBHEG_23935
   KEGG R05774; MetaNetX MNXR104480

3. acetyl-phosphate:sulfite S-acetyltransferase (acyl-phosphate hydrolysing, 2-oxoethyl-forming), EC 2.3.3.15, 4.4.1.12
   Phosphate + Sulfoacetaldehyde => Acetylphosphate + Sulfite  (cytosol)
   Genes: EGBHEG_04425 or EGBHEG_05630 or EGBHEG_23935
   KEGG R05651; MetaNetX MNXR109737

Genes: EGBHEG_19485, EGBHEG_04425, EGBHEG_05630, EGBHEG_23935

Subsystem: sulfolactate degradation II